A KEGG organism pathway
Organism: Streptomyces sp. 769 (Prokaryotes > Bacteria > Actinomycetota > Streptomyces)
Derived from the reference map by orthology, which does not show that the pathway is active here.

[Reaction sequence 1]
Step 1: Sulfate <=> Adenylyl sulfate. ATP + Sulfate <=> Diphosphate + Adenylyl sulfate (R00529, EC 2.7.7.4). Catalysed by sulfate adenylyltransferase subunit 1: GZL_02715; sulfate adenylyltransferase subunit 2: GZL_02714.
Step 2: Adenylyl sulfate => 3'-Phosphoadenylyl sulfate. ATP + Adenylyl sulfate <=> ADP + 3'-Phosphoadenylyl sulfate (R00509, EC 2.7.1.25). Catalysed by adenylylsulfate kinase: GZL_02713.
Step 3: 3'-Phosphoadenylyl sulfate => Sulfite. Thioredoxin + 3'-Phosphoadenylyl sulfate <=> Thioredoxin disulfide + Sulfite + Adenosine 3',5'-bisphosphate (R02021, EC 1.8.4.8). Catalysed by phosphoadenosine phosphosulfate reductase: GZL_02712.
Step 4: Sulfite <=> Hydrogen sulfide. Hydrogen sulfide + 3 NADP+ + 3 H2O <=> Sulfite + 3 NADPH + 3 H+ (R00858, EC 1.8.1.2). Catalysed by sulfite reductase (NADPH) flavoprotein alpha-component: GZL_00618. Alternatively: Hydrogen sulfide + 6 Oxidized ferredoxin + 3 H2O <=> Sulfite + 6 Reduced ferredoxin + 6 H+ (R00859, EC 1.8.7.1). Catalysed by sulfite reductase (ferredoxin): GZL_02710.

[Further reactions]
O-Acetyl-L-serine + Hydrogen sulfide => L-Cysteine. O-Acetyl-L-serine + Hydrogen sulfide <=> L-Cysteine + Acetate (R00897, EC 2.5.1.47). Catalysed by cysteine synthase: GZL_07341.
Thiosulfate => Tetrathionate. 2 Thiosulfate + Decylubiquinone <=> Tetrathionate + Decylubiquinol (R07177, EC 1.8.5.2). Catalysed by thiosulfate dehydrogenase (quinone) large subunit: GZL_04439, GZL_03923.
O-Succinyl-L-homoserine + Hydrogen sulfide => Succinate + L-Homocysteine. O-Succinyl-L-homoserine + Hydrogen sulfide <=> L-Homocysteine + Succinate (R01288, EC 2.5.1.48). Catalysed by cystathionine gamma-synthase: GZL_03729.
Hydrogen sulfide => Polysulfide. n Hydrogen sulfide + n Quinone <=> Polysulfide + n Hydroquinone (R10152, EC 1.8.5.4). Catalysed by sulfide:quinone oxidoreductase: GZL_05245.
Thiosulfate => Sulfite. Thiosulfate + Cyanide ion <=> Sulfite + Thiocyanate (R01931, EC 2.8.1.1). Catalysed by thiosulfate/3-mercaptopyruvate sulfurtransferase: GZL_02124, GZL_02876, GZL_04142.
Taurine => Sulfite. Taurine + 2-Oxoglutarate + Oxygen <=> Sulfite + Aminoacetaldehyde + Succinate + CO2 (R05320, EC 1.14.11.17). Catalysed by taurine dioxygenase: GZL_05925.
Alkanesulfonate => Sulfite. Alkanesulfonate + Reduced FMN + Oxygen <=> Aldehyde + FMN + Sulfite + H2O (R07210, EC 1.14.14.5). Catalysed by FMN reductase: GZL_02129; alkanesulfonate monooxygenase: GZL_01800, GZL_07038.
Methanesulfonic acid => Sulfite. Methanesulfonic acid + Reduced FMN + Oxygen <=> FMN + Sulfite + H2O + Formaldehyde (R10206, EC 1.14.14.34, 1.14.14.5). Catalysed by FMN reductase: GZL_02129; alkanesulfonate monooxygenase: GZL_01800, GZL_07038.

[Other genes on the map]
GZL_01799: putative sulfonate-binding protein precursor [K15553]
GZL_07842: ABC transporter substrate-binding protein [K15553]
GZL_02717: aliphatic sulfonates family ABC transporter C substrate-binding protein [K15553]
GZL_01797: putative ABC transporter permease protein [K15554]
GZL_02719: putative transport system integral membrane protein [K15554]
GZL_07841: binding-protein-dependent transport systems inner membrane component [K15554]
GZL_01798: ABC transporter ATP-binding protein [K15555; EC 7.6.2.14]
GZL_02718: putative ABC-type nitrate/taurine/sulfonate/bicarbonate transport system C ATPase component [K15555; EC 7.6.2.14]
GZL_07840: nodulation ABC transporter NodI [K15555; EC 7.6.2.14]

This pathway is Sulfur metabolism - Streptomyces sp. 769.
KEGG pathway stre00920
Class: Metabolism > Energy metabolism

[Modules complete in this genome]
Assimilatory sulfate reduction, sulfate => H2S (M00176)
